Reactions with no subsystem in Lactiplantibacillus plantarum (part 2 of 2)
Subsystem of Lactobacillus plantarum strain Nizo2263 (Tjmoutinho/Lactobacillus), a genome-scale metabolic model of Lactiplantibacillus plantarum. It holds 289 reactions and 248 genes.

- Malonyl-acyl-carrierprotein- + 12-methyl-tetra-decanoyl-ACP -> CO2 + ACP + 14-methyl-3-oxo-hexa-decanoyl-ACP in the cytosol. 12-methyl-tetra-decanoyl-ACP:malonyl-[acyl-carrier-protein] C-acyltransferase (decarboxylating) (EC 2.3.1.0), encoded by (1590_._237_._peg_._2508 or 1590_._237_._peg_._377) and 1590_._237_._peg_._2512.
- NADPH + H+ + 14-methyl-3-oxo-hexa-decanoyl-ACP -> NADP + 14-methyl-3-hydroxy-hexa-decanoyl-ACP in the cytosol. 14-methyl-3-oxo-hexa-decanoyl-ACP:NADP+ oxidoreductase (EC 1.1.1.0), no gene assigned.
- 14-methyl-3-hydroxy-hexa-decanoyl-ACP -> H2O + 14-methyl-trans-hexa-dec-2-enoyl-ACP in the cytosol. 14-methyl-3-hydroxy-hexa-decanoyl-ACP hydro-lyase (EC 4.2.1.0), no gene assigned.
- NADH + H+ + 14-methyl-trans-hexa-dec-2-enoyl-ACP -> NAD + 14-methyl-hexa-decanoyl-ACP in the cytosol. 14-methyl-trans-hexa-dec-2-enoyl-ACP:NAD+ oxidoreductase (A-specific) (EC 1.3.1.0), encoded by 1590_._237_._peg_._2518.
- -> DNA replication in the cytosol. DNA replication, encoded by 1590_._237_._peg_._2459 and 1590_._237_._peg_._2475 and 1590_._237_._peg_._2661 and 1590_._237_._peg_._2662 and 1590_._237_._peg_._2669 and 1590_._237_._peg_._3059 and 1590_._237_._peg_._316 and 1590_._237_._peg_._3216 and 1590_._237_._peg_._323 and 1590_._237_._peg_._324 and 1590_._237_._peg_._333 and 1590_._237_._peg_._477 and 1590_._237_._peg_._483 and 1590_._237_._peg_._67 and 1590_._237_._peg_._904 and 1590_._237_._peg_._905 and 1590_._237_._peg_._908 and 1590_._237_._peg_._909 and 1590_._237_._peg_._911.
- ATP + Guanidinoethyl methyl phosphate <-> ADP + H+ + N'-Phosphoguanidinoethyl methyl phosphate in the cytosol. ATP:guanidinoethyyl-methyl-phosphate phosphotransferase (EC 2.7.3.7), encoded by 1590_._237_._peg_._2020.
- ATP + H+ + ribose-5-phosphate <-> ADP + Ribose 1,5-bisphosphate in the cytosol. ATP:D-ribose-5-phosphate 1-phosphotransferase (EC 2.7.1.18), encoded by 1590_._237_._peg_._715.
- 24 UDP-glucose + Isopentadecanoyllipoteichoic acid (n=24), linked, unsubstituted <-> 24 UDP + Isopentadecanoyllipoteichoic acid (n=24), linked, glucose substituted in the cytosol. isopentadecanoyl-lipoteichoic acid synthesis (n=24), linked, glucose substituted (EC 2.4.1.52), encoded by 1590_._237_._peg_._1490 or 1590_._237_._peg_._2914 or 1590_._237_._peg_._2915 or 1590_._237_._peg_._2916.
- CTP + 1,2-diisohexadecanoyl-sn-glycerol 3-phosphate <-> PPi + H+ + CDP-1,2-diisohexadecanoylglycerol in the cytosol. isohexadecanoyl-phosphatidate cytidylyltransferase (EC 2.7.7.41), encoded by 1590_._237_._peg_._196.
- CMP-N-acetylneuraminate + GT1a <-> CMP + H+ + GQ1 in the cytosol. rxn03463 (EC 2.4.99.8), encoded by 1590_._237_._peg_._2447.
- Neu5Ac + GT1b <-> H2O + GQ1 in the cytosol. Acylneuraminyl hydrolase (EC 3.2.1.18), encoded by 1590_._237_._peg_._1405.
- H2O + LACT <-> D-Glucose + Galactose in the cytosol. Lactose galactohydrolase (EC 3.2.1.108, 3.2.1.23), encoded by 1590_._237_._peg_._1274 or 1590_._237_._peg_._1261 or 1590_._237_._peg_._1275 or 1590_._237_._peg_._1261.
- H2O + Maltopentaose <-> D-Glucose + Maltotetraose in the cytosol. Maltodextrin glucosidase (maltopentaose), encoded by 1590_._237_._peg_._1403 or 1590_._237_._peg_._1825 or 1590_._237_._peg_._1828 or 1590_._237_._peg_._612.
- H2O + Maltohexaose <-> D-Glucose + Maltopentaose in the cytosol. Maltodextrin glucosidase (maltohexaose), encoded by 1590_._237_._peg_._1403 or 1590_._237_._peg_._1825 or 1590_._237_._peg_._1828 or 1590_._237_._peg_._612.
- H2O + Maltotetraose <-> D-Glucose + Amylotriose in the cytosol. Maltodextrin glucosidase (maltotetraose), encoded by 1590_._237_._peg_._1403 or 1590_._237_._peg_._1825 or 1590_._237_._peg_._1828 or 1590_._237_._peg_._612.
- D-Glucose <-> D-Fructose in the cytosol. D-glucose aldose-ketose-isomerase (EC 5.3.1.5), encoded by 1590_._237_._peg_._869.
- ATP + D-Fructose <-> ADP + H+ + D-fructose-6-phosphate in the cytosol. ATP:D-fructose 6-phosphotransferase (EC 2.7.1.1, 2.7.1.4), encoded by 1590_._237_._peg_._1412 or 1590_._237_._peg_._1833.
- ITP + D-fructose-6-phosphate <-> H+ + IDP + D-fructose-1,6-bisphosphate in the cytosol. ITP:D-fructose-6-phosphate 1-phosphotransferase (EC 2.7.1.11), encoded by 1590_._237_._peg_._1885 or 1590_._237_._peg_._2933.
- UTP + D-fructose-6-phosphate <-> UDP + H+ + D-fructose-1,6-bisphosphate in the cytosol. UTP:D-fructose-6-phosphate 1-phosphotransferase (EC 2.7.1.11), encoded by 1590_._237_._peg_._1885 or 1590_._237_._peg_._2933.
- ADP + D-fructose-6-phosphate <-> AMP + 2 H+ + D-fructose-1,6-bisphosphate in the cytosol. ADP:D-fructose-6-phosphate 1-phosphotransferase (EC 2.7.1.146), encoded by 1590_._237_._peg_._1435 or 1590_._237_._peg_._982.
- CTP + D-fructose-6-phosphate <-> H+ + CDP + D-fructose-1,6-bisphosphate in the cytosol. CTP:D-fructose-6-phosphate 1-phosphotransferase (EC 2.7.1.11), encoded by 1590_._237_._peg_._1885 or 1590_._237_._peg_._2933.
- NAD + D-mannitol-1-phosphate <-> NADH + H+ + D-fructose-6-phosphate in the cytosol. D-Mannitol-1-phosphate:NAD+ 5-oxidoreductase (EC 1.1.1.17), encoded by 1590_._237_._peg_._1788 or 1590_._237_._peg_._1788.
- D-mannose-6-phosphate <-> D-fructose-6-phosphate in the cytosol. D-mannose-6-phosphate aldose-ketose-isomerase (EC 5.3.1.8), encoded by 1590_._237_._peg_._712.
- D-glucose-6-phosphate <-> D-fructose-6-phosphate in the cytosol. D-glucose-6-phosphate aldose-ketose-isomerase (EC 5.3.1.9), encoded by 1590_._237_._peg_._869.
- H2O + Maltoheptaose <-> D-Glucose + Maltohexaose in the cytosol. Maltodextrin glucosidase (maltoheptaose), encoded by 1590_._237_._peg_._1403 or 1590_._237_._peg_._1825 or 1590_._237_._peg_._1828 or 1590_._237_._peg_._612.
- H2O + alpha-Methyl-D-glucoside <-> D-Glucose + Methanol in the cytosol. beta-glucosidase (methyl-alpha-D-glucoside) (EC 3.2.1.21), encoded by 1590_._237_._peg_._1405.
- H2O + beta-Methylglucoside <-> D-Glucose + Methanol in the cytosol. beta-glucosidase (EC 3.2.1.21), encoded by 1590_._237_._peg_._1405.
- H2O + GA1 <-> Galactose + GA2 in the cytosol. Gal-beta1->3GalNAc-beta1->4Gal-beta1->4Glc-beta1->1'Cer galactohydrolase (EC 3.2.1.23), encoded by 1590_._237_._peg_._1261.
- H2O + GM2 <-> Neu5Ac + GA2 in the cytosol. rxn06752 (EC 3.2.1.18), encoded by 1590_._237_._peg_._1405.
- Neu5Ac + LacCer <-> H2O + GM3 in the cytosol. rxn06394 (EC 3.2.1.18), encoded by 1590_._237_._peg_._1405.
- H2O + GT1b <-> Neu5Ac + GD1b in the cytosol. rxn03467 (EC 3.2.1.18), encoded by 1590_._237_._peg_._1405.
- Neu5Ac + GM1 <-> H2O + GD1a in the cytosol. rxn06760 (EC 3.2.1.18), encoded by 1590_._237_._peg_._1405.
- CMP-N-acetylneuraminate + GD1a <-> CMP + H+ + GT1b in the cytosol. rxn03185 (EC 2.4.99.8), encoded by 1590_._237_._peg_._2447.
- CMP-N-acetylneuraminate + GM1 <-> CMP + H+ + GD1b in the cytosol. rxn06759 (EC 2.4.99.8), encoded by 1590_._237_._peg_._2447.
- ATP + Nucleoside phosphate <-> ADP + NDP in the cytosol. ATP:nucleoside-phosphate phosphotransferase (EC 2.7.4.4), encoded by 1590_._237_._peg_._2456.
- 24 ATP + 24 D-Alanine + Myristoyllipoteichoic acid (n=24), linked, unsubstituted -> 24 PPi + 24 AMP + 50 H+ + Myristoyllipoteichoic acid (n=24), linked, D-alanine substituted in the cytosol. myristoyl-lipoteichoic acid synthesis (n=24), unlinked, D-alanine substituted, encoded by 1590_._237_._peg_._224.
- L-Serine + Homocysteine <-> H2O + Cystathionine in the cytosol. L-Serine hydro-lyase (adding homocysteine) (EC 4.2.1.22), encoded by 1590_._237_._peg_._1777 or 1590_._237_._peg_._1777.
- CTP + 1,2-ditetradec-7-enoyl-sn-glycerol 3-phosphate <-> PPi + H+ + CDP-1,2-ditetradec-7-enoylglycerol in the cytosol. CDP-diacylglycerol synthetase (n-C14:1) (EC 2.7.7.41), encoded by 1590_._237_._peg_._196.
- NADH + H+ + Menaquinone 8 -> NAD + Menaquinol 8 in the cytosol. NADH dehydrogenase (menaquinone-8 & 0 protons) (EC 1.6.5.3), encoded by 1590_._237_._peg_._1725.
- NADH + H+ + 2-Demethylmenaquinone 8 <-> NAD + 2-Demethylmenaquinol 8 in the cytosol. quinone reductase (EC 1.6.5.2, 1.6.5.3), encoded by 1590_._237_._peg_._1725.
- NAD + (R)-Mandelate <-> NADH + H+ + Benzoylformate in the cytosol. rxn02687 (EC 1.1.1.379, 1.2.1.-), encoded by 1590_._237_._peg_._2874.
- ATP + Volemulose <-> ADP + Sedoheptulose 1-phosphate in the cytosol. ATP:sedoheptulose 1-phosphotransferase (EC 2.7.1.3), encoded by 1590_._237_._peg_._1965.
- NADH + 2 H+ + Riboflavin <-> NAD + Reduced riboflavin in the cytosol. reduced-riboflavin:NAD+ oxidoreductase (EC 1.5.1.30, 1.5.1.41), encoded by 1590_._237_._peg_._2444.
- H+ + ALCTT -> CO2 + ACTN in the cytosol. 2-Acetolactate carboxy-lyase (EC 4.1.1.5), encoded by 1590_._237_._peg_._214.
- NAD + TTP <-> NADP + H+ + dTDP in the cytosol. NAD kinase (dTTP) (EC 2.7.1.23), encoded by 1590_._237_._peg_._1473.
- H2O + gly-pro-L -> Glycine + L-Proline in the cytosol. methionyl aminopeptidase, encoded by 1590_._237_._peg_._1776 or 1590_._237_._peg_._2440.
- CTP + 1,2-diisotetradecanoyl-sn-glycerol 3-phosphate <-> PPi + H+ + CDP-1,2-diisotetradecanoylglycerol in the cytosol. isotetradecanoyl-phosphatidate cytidylyltransferase (EC 2.7.7.41), encoded by 1590_._237_._peg_._196.
- L-Lactate + Ubiquinone-8 -> Pyruvate + Ubiquinol-8 in the cytosol. lactate oxidation (EC 1.1.2.3), encoded by 1590_._237_._peg_._1015 or 1590_._237_._peg_._1548 or 1590_._237_._peg_._1692 or 1590_._237_._peg_._3123 or 1590_._237_._peg_._742.
- TPP + ALCTT <-> Pyruvate + 2-Hydroxyethyl-ThPP in the cytosol. 2-Acetolactate pyruvate-lyase (carboxylating) (EC 2.2.1.6), encoded by 1590_._237_._peg_._1890.
- H2O + H+ + Biuret <-> CO2 + NH3 + Urea in the cytosol. Biuret amidohydrolase (EC 3.5.1.84), encoded by 1590_._237_._peg_._2198 or 1590_._237_._peg_._43.
- D-Ribose <-> D-Ribulose in the cytosol. D-ribose aldose-ketose-isomerase (EC 5.3.1.20), encoded by 1590_._237_._peg_._2494.
- 24 ATP + 24 D-Alanine + Isopentadecanoyllipoteichoic acid (n=24), linked, unsubstituted -> 24 PPi + 24 AMP + 48 H+ + Isopentadecanoyllipoteichoic acid (n=24), linked, D-alanine substituted in the cytosol. isopentadecanoyl-lipoteichoic acid synthesis (n=24), unlinked, D-alanine substituted, encoded by 1590_._237_._peg_._224.
- NADH + H+ + 14-methyl-trans-pentadec-2-enoyl-ACP -> NAD + 14-methyl-pentadecanoyl-ACP in the cytosol. 14-methyl-trans-pentadec-2-enoyl-ACP:NAD+ oxidoreductase (A-specific) (EC 1.3.1.0), encoded by 1590_._237_._peg_._2518.
- ATP + NH3 + Undecaprenyl-diphospho-N-acetylmuramoyl-(N-acetylglucosamine)-L-alanyl-D-glutamyl-L-lysyl-D-alanyl-D-alanine -> ADP + Phosphate + H+ + Undecaprenyl-diphospho-N-acetylmuramoyl-(N-acetylglucosamine)-L-alanyl-D-glutaminyl-L-lysyl-D-alanyl-D-alanine in the cytosol. Undecaprenyl-diphospho-N-acetylmuramoyl-(N-acetylglucosamine)- (EC 6.3.1.2), encoded by 1590_._237_._peg_._2428.
- NADH + H+ + 10-methyl-trans-undec-2-enoyl-ACP -> NAD + 10-methyl-undecanoyl-ACP in the cytosol. 10-methyl-trans-undec-2-enoyl-ACP:NAD+ oxidoreductase (A-specific) (EC 1.3.1.0), encoded by 1590_._237_._peg_._2518.
- Malonyl-acyl-carrierprotein- + 10-methyl-undecanoyl-ACP -> CO2 + ACP + 12-methyl-3-oxo-tridecanoyl-ACP in the cytosol. 10-methyl-undecanoyl-ACP:malonyl-[acyl-carrier-protein] C-acyltransferase (decarboxylating) (EC 2.3.1.0), encoded by (1590_._237_._peg_._2508 or 1590_._237_._peg_._377) and 1590_._237_._peg_._2512.
- NADH + H+ + 6-methyl-trans-hept-2-enoyl-ACP -> NAD + 6-methyl-heptanoyl-ACP in the cytosol. 6-methyl-trans-hept-2-enoyl-ACP:NAD+ oxidoreductase (A-specific) (EC 1.3.1.0), encoded by 1590_._237_._peg_._2518.
- Malonyl-acyl-carrierprotein- + 6-methyl-heptanoyl-ACP -> CO2 + ACP + 8-methyl-3-oxo-nonanoyl-ACP in the cytosol. 6-methyl-heptanoyl-ACP:malonyl-[acyl-carrier-protein] C-acyltransferase (decarboxylating) (EC 2.3.1.0), encoded by (1590_._237_._peg_._2508 or 1590_._237_._peg_._377) and 1590_._237_._peg_._2512.
- H+ + dATP + GMP <-> GDP + dADP in the cytosol. guanylate kinase (GMP:dATP), encoded by 1590_._237_._peg_._2456.
- NAD + 5beta-Cholestane-3alpha,7alpha,26-triol <-> NADH + H+ + 3alpha,7alpha-Dihydroxy-5beta-cholestan-26-al in the cytosol. rxn03282 (EC 1.1.1.1), encoded by 1590_._237_._peg_._1437 or 1590_._237_._peg_._1711 or 1590_._237_._peg_._2150 or 1590_._237_._peg_._2308 or 1590_._237_._peg_._2502.
- H2O + Brachiose -> 2 D-Glucose in the cytosol. Isomaltose 6-alpha-D-glucanohydrolase (EC 3.2.1.10), encoded by 1590_._237_._peg_._1403 or 1590_._237_._peg_._1825 or 1590_._237_._peg_._1828 or 1590_._237_._peg_._612.
- -> RNA transcription in the cytosol. RNA transcription, encoded by 1590_._237_._peg_._1847 and 1590_._237_._peg_._1878 and 1590_._237_._peg_._1879 and 1590_._237_._peg_._202 and 1590_._237_._peg_._2474 and 1590_._237_._peg_._255 and 1590_._237_._peg_._903 and 1590_._237_._peg_._934 and 1590_._237_._peg_._935.
- 2 PPi + 2 H+ + Dehydrosqualene -> 2 Farnesyldiphosphate in the cytosol. farnesyl-diphosphate:farnesyl-diphosphate farnesyltransferase (4,4'-diapophytoene forming) (EC 2.5.1.96), encoded by 1590_._237_._peg_._577.
- H2O + N-Methylhexanamide <-> Methanamine + Hexanoate in the cytosol. N-Methylhexanamide amidohydrolase (EC 3.5.1.39), encoded by 1590_._237_._peg_._788.
- CTP + 1,2-didodecanoyl-sn-glycerol 3-phosphate <-> PPi + H+ + CDP-1,2-didodecanoylglycerol in the cytosol. CDP-diacylglycerol synthetase (n-C12:0) (EC 2.7.7.41), encoded by 1590_._237_._peg_._196.
- alpha-D-Hexose 1-phosphate <-> alpha-D-Hexose 6-phosphate in the cytosol. alpha-D-Hexose 1-phosphate 1,6-phosphomutase (EC 5.4.2.2), encoded by 1590_._237_._peg_._705 or 1590_._237_._peg_._929.
- H2O + NAD + Aminoacetaldehyde -> NADH + Glycine + 2 H+ in the cytosol. aldehyde dehydrogenase (aminoacetaldehyde, NAD), encoded by 1590_._237_._peg_._1456.
- Acetyl-CoA + Maltose -> CoA + Acetyl-maltose in the cytosol. Acetyl-CoA:maltose O-acetyltransferase (EC 2.3.1.79), encoded by 1590_._237_._peg_._1335.
- 24 ATP + 24 D-Alanine + Isotetradecanoyllipoteichoic acid (n=24), linked, unsubstituted -> 24 PPi + 24 AMP + 48 H+ + Isotetradecanoyllipoteichoic acid (n=24), linked, D-alanine substituted in the cytosol. isotetradecanoyl-lipoteichoic acid synthesis (n=24), unlinked, D-alanine substituted, encoded by 1590_._237_._peg_._224.
- H2O + Ala-Leu -> L-Alanine + L-Leucine in the cytosol. aminopeptidase (EC 3.4.13.18), encoded by 1590_._237_._peg_._1776 or 1590_._237_._peg_._2440.
- NAD + Secondary alcohol <-> NADH + H+ + Ketone in the cytosol. Secondary_alcohol:NAD+ oxidoreductase (EC 1.1.1.1), encoded by 1590_._237_._peg_._1437 or 1590_._237_._peg_._1711 or 1590_._237_._peg_._2150 or 1590_._237_._peg_._2308 or 1590_._237_._peg_._2502.
- 24 UDP-glucose + Myristoyllipoteichoic acid (n=24), linked, unsubstituted <-> 24 UDP + Myristoyllipoteichoic acid (n=24), linked, glucose substituted in the cytosol. myristoyl-lipoteichoic acid synthesis (n=24), linked, glucose substituted (EC 2.4.1.52), encoded by 1590_._237_._peg_._1490 or 1590_._237_._peg_._2914 or 1590_._237_._peg_._2915 or 1590_._237_._peg_._2916.
- -> Protein biosynthesis in the cytosol. Protein biosynthesis, encoded by (1590_._237_._peg_._1479 or 1590_._237_._peg_._1859) and (1590_._237_._peg_._1579 or 1590_._237_._peg_._1884) and (1590_._237_._peg_._1931 or 1590_._237_._peg_._2573) and (1590_._237_._peg_._2417 or 1590_._237_._peg_._401) and 1590_._237_._peg_._1036 and 1590_._237_._peg_._1037 and 1590_._237_._peg_._1532 and 1590_._237_._peg_._1536 and 1590_._237_._peg_._1541 and 1590_._237_._peg_._1571 and 1590_._237_._peg_._1609 and 1590_._237_._peg_._1629 and 1590_._237_._peg_._1846 and 1590_._237_._peg_._1848 and 1590_._237_._peg_._1849 and 1590_._237_._peg_._1853 and 1590_._237_._peg_._1854 and 1590_._237_._peg_._1855 and 1590_._237_._peg_._1856 and 1590_._237_._peg_._1857 and 1590_._237_._peg_._1858 and 1590_._237_._peg_._1860 and 1590_._237_._peg_._1861 and 1590_._237_._peg_._1862 and 1590_._237_._peg_._1863 and 1590_._237_._peg_._1864 and 1590_._237_._peg_._1865 and 1590_._237_._peg_._1866 and 1590_._237_._peg_._1867 and 1590_._237_._peg_._1868 and 1590_._237_._peg_._1869 and 1590_._237_._peg_._1870 and 1590_._237_._peg_._1871 and 1590_._237_._peg_._1872 and 1590_._237_._peg_._1873 and 1590_._237_._peg_._1875 and 1590_._237_._peg_._1876 and 1590_._237_._peg_._19 and 1590_._237_._peg_._191 and 1590_._237_._peg_._237 and 1590_._237_._peg_._238 and 1590_._237_._peg_._2407 and 1590_._237_._peg_._2408 and 1590_._237_._peg_._2437 and 1590_._237_._peg_._2439 and 1590_._237_._peg_._245 and 1590_._237_._peg_._2460 and 1590_._237_._peg_._2468 and 1590_._237_._peg_._2479 and 1590_._237_._peg_._2483 and 1590_._237_._peg_._252 and 1590_._237_._peg_._253 and 1590_._237_._peg_._2920 and 1590_._237_._peg_._2981 and 1590_._237_._peg_._3060 and 1590_._237_._peg_._3062 and 1590_._237_._peg_._3063 and 1590_._237_._peg_._3211 and 1590_._237_._peg_._3212 and 1590_._237_._peg_._3213 and 1590_._237_._peg_._394 and 1590_._237_._peg_._395 and 1590_._237_._peg_._406 and 1590_._237_._peg_._407 and 1590_._237_._peg_._68 and 1590_._237_._peg_._69 and 1590_._237_._peg_._763 and 1590_._237_._peg_._771 and 1590_._237_._peg_._910 and 1590_._237_._peg_._912 and 1590_._237_._peg_._914 and 1590_._237_._peg_._959.
- H2O + NAD + Glyoxalate <-> NADH + 2 H+ + Oxalate in the cytosol. aldehyde dehydrogenase (glyoxylate, NAD), encoded by 1590_._237_._peg_._1456.
- CTP + 1,2-dihexadec-9-enoyl-sn-glycerol 3-phosphate <-> PPi + H+ + CDP-1,2-dihexadec-9-enoylglycerol in the cytosol. CDP-diacylglycerol synthetase (n-C16:1) (EC 2.7.7.41), encoded by 1590_._237_._peg_._196.
- CTP + 1,2-dianteisopentadecanoyl-sn-glycerol 3-phosphate <-> PPi + H+ + CDP-1,2-dianteisopentadecanoylglycerol in the cytosol. anteisopentadecanoyl-phosphatidate cytidylyltransferase (EC 2.7.7.41), encoded by 1590_._237_._peg_._196.
- 24 ATP + 24 D-Alanine + Palmitoyllipoteichoic acid (n=24), linked, unsubstituted -> 24 PPi + 24 AMP + 48 H+ + Palmitoyllipoteichoic acid (n=24), linked, D-alanine substituted in the cytosol. palmitoyl-lipoteichoic acid synthesis (n=24), unlinked, D-alanine substituted, encoded by 1590_._237_._peg_._224.
- 24 ATP + 24 D-Alanine + Isohexadecanoyllipoteichoic acid (n=24), linked, unsubstituted -> 24 PPi + 24 AMP + 48 H+ + Isohexadecanoyllipoteichoic acid (n=24), linked, D-alanine substituted in the cytosol. isohexadecanoyl-lipoteichoic acid synthesis (n=24), unlinked, D-alanine substituted, encoded by 1590_._237_._peg_._224.
- 5 H2O + Dextrin -> 6 D-Glucose in the cytosol. Maltodextrin glucosidase (dextrin), encoded by 1590_._237_._peg_._1403 or 1590_._237_._peg_._1825 or 1590_._237_._peg_._1828 or 1590_._237_._peg_._612.
- 24 UDP-glucose + Anteisopentadecanoyllipoteichoic acid (n=24), linked, unsubstituted <-> 24 UDP + Anteisopentadecanoyllipoteichoic acid (n=24), linked, glucose substituted in the cytosol. anteisopentadecanoyl-lipoteichoic acid synthesis (n=24), linked, glucose substituted (EC 2.4.1.52), encoded by 1590_._237_._peg_._1490 or 1590_._237_._peg_._2914 or 1590_._237_._peg_._2915 or 1590_._237_._peg_._2916.
- UDP-glucosamine <-> UDP-galactosamine in the cytosol. UDPglucosamine 4-epimerase (EC 5.1.3.16), encoded by 1590_._237_._peg_._1272 or 1590_._237_._peg_._3163 or 1590_._237_._peg_._487 or 1590_._237_._peg_._88.
- H2O + Arbutin-6P <-> D-glucose-6-phosphate + Quinol in the cytosol. Arbutin 6-phosphate glucohydrolase (EC 3.2.1.86), encoded by 1590_._237_._peg_._1297 or 1590_._237_._peg_._1310 or 1590_._237_._peg_._1311 or 1590_._237_._peg_._1622 or 1590_._237_._peg_._2261 or 1590_._237_._peg_._2378 or 1590_._237_._peg_._2704 or 1590_._237_._peg_._2705 or 1590_._237_._peg_._2990.
- Phosphate + Trehalose 6-phosphate <-> D-glucose-6-phosphate + beta-D-Glucose 1-phosphate in the cytosol. trehalose 6-phosphate:phosphate b-D-glucosyltransferase (EC 2.4.1.216), encoded by 1590_._237_._peg_._930.
- H2O + Salicin-6P -> D-glucose-6-phosphate + Saligenin in the cytosol. 6-phospho-beta-glucosidase, encoded by 1590_._237_._peg_._1297 or 1590_._237_._peg_._1310 or 1590_._237_._peg_._1311 or 1590_._237_._peg_._1622 or 1590_._237_._peg_._2261 or 1590_._237_._peg_._2378 or 1590_._237_._peg_._2704 or 1590_._237_._peg_._2705 or 1590_._237_._peg_._2990.
- Citrate <-> Acetate + Oxaloacetate in the cytosol. citrate oxaloacetate-lyase (forming acetate from the pro-S carboxymethyl group of citrate) (EC 4.1.3.6), encoded by 1590_._237_._peg_._1009 or 1590_._237_._peg_._1008 or 1590_._237_._peg_._1010.
- ATP + Phycite <-> ADP + D-Erythritol 4-phosphate in the cytosol. ATP:erythritol 4-phosphotransferase (EC 2.7.1.27), encoded by 1590_._237_._peg_._1674 or 1590_._237_._peg_._2027.
- hexadecanoyl-acp + Malonyl-acyl-carrierprotein- -> CO2 + ACP + 3-Oxooctodecanoyl-ACP in the cytosol. 3-Oxooctodecanoyl-ACP:malonyl-[acyl-carrier-protein] C-acyltransferase (decarboxylating) (EC 2.3.1.0), encoded by (1590_._237_._peg_._2508 or 1590_._237_._peg_._377) and 1590_._237_._peg_._2512.
- H2O + 5-Hydroxyisourate -> CO2 + H+ + (R)-Allantoin in the cytosol. rxn04132, no gene assigned.
- L-Lactate + Menaquinone 8 -> Pyruvate + Menaquinol 8 in the cytosol. L-Lactate dehydrogenase (menaquinone) (EC 1.1.2.3), encoded by 1590_._237_._peg_._1015 or 1590_._237_._peg_._1548 or 1590_._237_._peg_._1692 or 1590_._237_._peg_._3123 or 1590_._237_._peg_._742.
- 24 ATP + 24 D-Alanine + Anteisopentadecanoyllipoteichoic acid (n=24), linked, unsubstituted -> 24 PPi + 24 AMP + 47 H+ + Anteisopentadecanoyllipoteichoic acid (n=24), linked, D-alanine substituted in the cytosol. anteisopentadecanoyl-lipoteichoic acid synthesis (n=24), unlinked, D-alanine substituted, encoded by 1590_._237_._peg_._224.
- H2O + Se-Adenosylselenohomocysteine <-> Adenosine + Selenohomocysteine in the cytosol. Se-Adenosylselenohomocysteine hydrolase (EC 3.3.1.1), encoded by 1590_._237_._peg_._2497.
- L-Serine + Selenohomocysteine <-> H2O + Selenocystathionine in the cytosol. L-Serine hydro-lyase (adding homocysteine) (EC 4.2.1.22), encoded by 1590_._237_._peg_._1777.
- ATP + Protein histidine <-> ADP + H+ + Protein N-pros-phosphohistidine in the cytosol. ATP:protein-L-histidine N(pi)-phosphotransferase (EC 2.7.13.1), encoded by 1590_._237_._peg_._1728 or 1590_._237_._peg_._1809 or 1590_._237_._peg_._991.
- 24 UDP-glucose + Isotetradecanoyllipoteichoic acid (n=24), linked, unsubstituted <-> 24 UDP + Isotetradecanoyllipoteichoic acid (n=24), linked, glucose substituted in the cytosol. isotetradecanoyl-lipoteichoic acid synthesis (n=24), linked, glucose substituted (EC 2.4.1.52), encoded by 1590_._237_._peg_._1490 or 1590_._237_._peg_._2914 or 1590_._237_._peg_._2915 or 1590_._237_._peg_._2916.
- CTP + 1,2-dioctadec-11-enoyl-sn-glycerol 3-phosphate <-> PPi + H+ + CDP-1,2-dioctadec-11-enoylglycerol in the cytosol. CDP-diacylglycerol synthetase (n-C18:1) (EC 2.7.7.41), encoded by 1590_._237_._peg_._196.
- CMP-N-acetylneuraminate + GM2 <-> CMP + H+ + GD2 in the cytosol. rxn06750 (EC 2.4.99.8), encoded by 1590_._237_._peg_._2447.
- CTP + 1,2-dihexadecanoyl-sn-glycerol 3-phosphate <-> PPi + H+ + CDP-1,2-dihexadecanoylglycerol in the cytosol. CDP-diacylglycerol synthetase (n-C16:0) (EC 2.7.7.41), encoded by 1590_._237_._peg_._196.
- Isopentenyldiphosphate + pendp -> PPi + H+ + all-trans-Hexaprenyl diphosphate in the cytosol. PPTT (EC 2.5.1.-, 2.5.1.33), encoded by (1590_._237_._peg_._1048 or 1590_._237_._peg_._3223) or 1590_._237_._peg_._1047.
- Isopentenyldiphosphate + all-trans-Hexaprenyl diphosphate -> PPi + H+ + all-trans-Heptaprenyl diphosphate in the cytosol. trans-hexaprenyltranstransferase (EC 2.5.1.-, 2.5.1.30), encoded by (1590_._237_._peg_._1048 or 1590_._237_._peg_._3223) and 1590_._237_._peg_._1047.
- Isopentenyldiphosphate + all-trans-Heptaprenyl diphosphate -> PPi + H+ + Farnesylfarnesylgeraniol in the cytosol. rxn12008 (EC 2.5.1.-), no gene assigned.
- NADH + H+ + 4-methyl-trans-pent-2-enoyl-ACP -> NAD + 4-methyl-pentanoyl-ACP in the cytosol. 4-methyl-trans-pent-2-enoyl-ACP:NAD+ oxidoreductase (A-specific) (EC 1.3.1.0), encoded by 1590_._237_._peg_._2518.
- Malonyl-acyl-carrierprotein- + 4-methyl-pentanoyl-ACP -> CO2 + ACP + 6-methyl-3-oxo-heptanoyl-ACP in the cytosol. 4-methyl-pentanoyl-ACP:malonyl-[acyl-carrier-protein] C-acyltransferase (decarboxylating) (EC 2.3.1.0), encoded by (1590_._237_._peg_._2508 or 1590_._237_._peg_._377) and 1590_._237_._peg_._2512.
- NADH + H+ + 12-methyl-trans-tridec-2-enoyl-ACP -> NAD + 12-methyl-tridecanoyl-ACP in the cytosol. 12-methyl-trans-tridec-2-enoyl-ACP:NAD+ oxidoreductase (A-specific) (EC 1.3.1.0), encoded by 1590_._237_._peg_._2518.
- Malonyl-acyl-carrierprotein- + 12-methyl-tridecanoyl-ACP -> CO2 + ACP + 14-methyl-3-oxo-pentadecanoyl-ACP in the cytosol. 12-methyl-tridecanoyl-ACP:malonyl-[acyl-carrier-protein] C-acyltransferase (decarboxylating) (EC 2.3.1.0), encoded by (1590_._237_._peg_._2508 or 1590_._237_._peg_._377) and 1590_._237_._peg_._2512.
- Protein serine <-> [Protein]-D-serine in the cytosol. [Protein]-L-serine epimerase (EC 5.1.1.16), encoded by 1590_._237_._peg_._967.
- ADP + ribose-5-phosphate <-> Phosphate + ADPribose in the cytosol. ADP:D-ribose-5-phosphate adenylyltransferase (EC 2.7.7.35), encoded by 1590_._237_._peg_._1767 or 1590_._237_._peg_._3121.
- CMP-N-acetylneuraminate + alpha-N-Acetylneuraminyl-2,3-beta-D-galactosyl-R <-> CMP + H+ + alpha-N-Acetylneuraminyl-2,8-alpha-N-acetylneuraminyl-2,3-beta-D- galactosyl-R in the cytosol. CMP-N-acetylneuraminate:alpha-N-acetylneuraminyl-2,3-beta-D-galactoside alpha-2,8-N-acetylneuraminyltransferase (EC 2.4.99.8), encoded by 1590_._237_._peg_._2447.
- H2O + S-Methyl-3-phospho-1-thio-D-glycerate <-> Phosphate + H+ + S-Methyl-1-thio-D-glycerate in the cytosol. S-Methyl-3-phospho-1-thio-D-glycerate phosphohydrolase (EC 3.1.3.14), encoded by 1590_._237_._peg_._1219.
- 24 UDP-glucose + Isohexadecanoyllipoteichoic acid (n=24), linked, unsubstituted <-> 24 UDP + Isohexadecanoyllipoteichoic acid (n=24), linked, glucose substituted in the cytosol. isohexadecanoyl-lipoteichoic acid synthesis (n=24), linked, glucose substituted (EC 2.4.1.52), encoded by 1590_._237_._peg_._1490 or 1590_._237_._peg_._2914 or 1590_._237_._peg_._2915 or 1590_._237_._peg_._2916.
- 3-Lysolecithin <-> 2-Lysolecithin in the cytosol. Lysolecithin 2,3-acylmutase (EC 5.4.1.1), encoded by 1590_._237_._peg_._2039.
- ADP + beta-L-Aldose 1-phosphate <-> Phosphate + H+ + ADP-aldose in the cytosol. ADP:alpha-D-aldose-1-phosphate adenylyltransferase (EC 2.7.7.36), encoded by 1590_._237_._peg_._2972.
- CTP + 1,2-diisopentadecanoyl-sn-glycerol 3-phosphate <-> PPi + H+ + CDP-1,2-diisopentadecanoylglycerol in the cytosol. isopentadecanoyl-phosphatidate cytidylyltransferase (EC 2.7.7.41), encoded by 1590_._237_._peg_._196.
- NAD + Dihydrolipoamide <-> NADH + H+ + Lipoamide in the cytosol. Dihydrolipoamide:NAD+ oxidoreductase (EC 1.8.1.4), encoded by 1590_._237_._peg_._47.
- H2O + cellobiose 6-phoshate -> D-Glucose + D-glucose-6-phosphate in the cytosol. 6-phospho-beta-D-glucosyl-(1->4)-D-glucose 6-phosphoglucohydrolase (EC 3.2.1.86), encoded by (1590_._237_._peg_._1297 or 1590_._237_._peg_._1310 or 1590_._237_._peg_._1311 or 1590_._237_._peg_._1622 or 1590_._237_._peg_._2261 or 1590_._237_._peg_._2378 or 1590_._237_._peg_._2704 or 1590_._237_._peg_._2705 or 1590_._237_._peg_._2990) or (1590_._237_._peg_._1297 or 1590_._237_._peg_._1310 or 1590_._237_._peg_._1311 or 1590_._237_._peg_._1622 or 1590_._237_._peg_._2261 or 1590_._237_._peg_._2378 or 1590_._237_._peg_._2704 or 1590_._237_._peg_._2705 or 1590_._237_._peg_._2990).
- NADH + H+ + 8-methyl-trans-non-2-enoyl-ACP -> NAD + 8-methyl-nonanoyl-ACP in the cytosol. 8-methyl-trans-non-2-enoyl-ACP:NAD+ oxidoreductase (A-specific) (EC 1.3.1.0), encoded by 1590_._237_._peg_._2518.
- Malonyl-acyl-carrierprotein- + 8-methyl-nonanoyl-ACP -> CO2 + ACP + 10-methyl-3-oxo-undecanoyl-ACP in the cytosol. 8-methyl-nonanoyl-ACP:malonyl-[acyl-carrier-protein] C-acyltransferase (decarboxylating) (EC 2.3.1.0), encoded by (1590_._237_._peg_._2508 or 1590_._237_._peg_._377) and 1590_._237_._peg_._2512.
- ATP + NH3 + Undecaprenyl-diphospho-N-acetylmuramoyl--N-acetylglucosamine-L-ala-D-glu-meso-2-6-diaminopimeloyl-D-ala-D-ala -> ADP + Phosphate + H+ + Undecaprenyl-diphospho-N-acetylmuramoyl-(N-acetylglucosamine)-L-alanyl-D-glutaminyl-meso-2,6-diaminopimeloyl-D-alanyl-D-alanine in the cytosol. Undecaprenyl-diphospho-N-acetylmuramoyl-(N-acetylglucosamine)- (EC 6.3.1.2), encoded by 1590_._237_._peg_._2428.
- 45 CDPglycerol + N-Acetyl-beta-D-mannosaminyl-1,4-N-acetyl-D- glucosaminyldiphosphoundecaprenol <-> 45 CMP + 45 H+ + Prenol-45n teichoic acid in the cytosol. CDP-glycerol:poly(glycerophosphate) glycerophosphotransferase (EC 2.7.8.12), encoded by 1590_._237_._peg_._1765.
- 45 UDP-glucose + Prenol-45n teichoic acid <-> 45 UDP + Prenol-45n teichoic acid-glucose substituted in the cytosol. Poly(glycerol-phosphate) alpha-glucosyltransferase (EC 2.4.1.52), encoded by 1590_._237_._peg_._1490 or 1590_._237_._peg_._2914 or 1590_._237_._peg_._2915 or 1590_._237_._peg_._2916.
- 45 ATP + 45 D-Alanine + Prenol-45n teichoic acid -> 45 PPi + 45 AMP + 90 H+ + Prenol-45n teichoic acid-alanine substituted in the cytosol. D-alanine-poly(phosphoribitol) ligase (EC 6.1.1.13), encoded by 1590_._237_._peg_._221 and 1590_._237_._peg_._222 and 1590_._237_._peg_._224.
- AMP + Triphosphate <-> ADP + PPi in the cytosol. adenylate kinase (Inorganic triphosphate), encoded by 1590_._237_._peg_._1851.
- H2O + 5-Hydroxyisourate -> CO2 + H+ + Allantoin in the cytosol. rxn04133, no gene assigned.
- H2O + Acetamide -> NH3 + Acetate in the cytosol. Acetamide amidohydrolase (EC 3.5.1.4), encoded by 1590_._237_._peg_._1630.
- H2O2 + trdrd -> 2 H2O + trdox in the cytosol. hydrogen peroxide reductase (thioredoxin) (EC 1.11.1.-), encoded by Thioredoxin or Thioredoxin or Thioredoxin.
- NADH + H+ + trans-Octodec-2-enoyl-ACP -> NAD + Octodecanoyl-ACP in the cytosol. trans-Octodec-2-enoyl-ACP:NAD+ oxidoreductase (A-specific) (EC 1.3.1.0), encoded by 1590_._237_._peg_._2518.
- CTP + 1,2-ditetradecanoyl-sn-glycerol 3-phosphate <-> PPi + H+ + CDP-1,2-ditetradecanoylglycerol in the cytosol. CDP-diacylglycerol synthetase (n-C14:0) (EC 2.7.7.41), encoded by 1590_._237_._peg_._196.
- 2-Dehydropantoate <-> Formaldehyde + 3-Methyl-2-oxobutanoate in the cytosol. 2-dehydropantoate formaldehyde-lyase (3-methyl-2-oxobutanoate-forming) (EC 2.1.2.11, 4.1.2.12), encoded by 1590_._237_._peg_._2763.
- NAD + Formaldehyde + Mycothiol <-> NADH + H+ + S-Formylmycothiol in the cytosol. formaldehyde:NAD+ oxidoreductase (mycothiol-formylating) (EC 1.2.1.-, 1.2.1.66), encoded by 1590_._237_._peg_._2874.
- H2O + Aryl dialkyl phosphate <-> H+ + Phenol + Dialkyl phosphate in the cytosol. rxn11584 (EC 3.1.8.1), encoded by 1590_._237_._peg_._489.
- H2O + Adenosine 3-5-bisphosphate -> Phosphate + AMP in the cytosol. Adenosine 3',5'-bisphosphate 3'-phosphohydrolase (EC 3.1.3.7), no gene assigned.
- O2 + 2-Octaprenyl-6-methoxyphenol -> H2O + 2-Octaprenyl-6-methoxy-1,4-benzoquinone in the cytosol. 2-octaprenyl-6-methoxyphenol hydroxylase, no gene assigned.
- H+ + ocdca + Glycerophosphoglycerol -> H2O + 2-Acyl-sn-glycero-3-phosphoglycerol octadecanoyl in the cytosol. Lysophospholipase L2 (2-acylglycerophosphoglycerol, n-C18:0) (EC 3.1.1.5), no gene assigned.
- H+ + ocdca + 2-Acyl-sn-glycero-3-phosphoglycerol octadecanoyl -> H2O + Phosphatidylglycerol dioctadecanoyl in the cytosol. Phospholipase A1 (phosphatidylglycerol, n-C18:0) (periplasm) (EC 3.1.1.32), no gene assigned.
- 2 Phosphatidylglycerol dioctadecanoyl -> Glycerol + Stearoylcardiolipin (B. subtilis) in the cytosol. stearoyl-cardiolipin synthase, no gene assigned.
- H2O + 30 UDP-glucose + 30 UDP-N-acetyl-D-galactosamine -> 30 UDP + 30 H+ + 30 UMP + tcam in the cytosol. TECA4S, no gene assigned.
- O2 + 2 2-Octaprenylphenol -> 2 2-Octaprenyl-6-hydroxyphenol in the cytosol. 2-octaprenylphenol hydroxylase, no gene assigned.
- H+ + Glycerophosphoethanolamine + ocdca -> H2O + 2-Acyl-sn-glycero-3-phosphoethanolamine (n-C18:0) in the cytosol. Lysophospholipase L2 (2-acylglycerophosphoethanolamine, n-C18:0) (EC 3.1.1.5), no gene assigned.
- H+ + ocdca + 2-Acyl-sn-glycero-3-phosphoethanolamine (n-C18:0) -> H2O + phosphatidylethanolamine dioctadecanoyl in the cytosol. Phospholipase A1 (phosphatidylethanolamine, n-C18:0) (periplasm) (EC 3.1.1.32), no gene assigned.
- H2O + NAD + Squalene 2,3-oxide -> NADH + O2 + H+ + Supraene in the cytosol. Squalene epoxidase, endoplasmic reticular (NAD), no gene assigned.
- S-Adenosyl-L-methionine + Tetrahydropteroyltri-L-glutamate -> S-Adenosyl-homocysteine + H+ + 5-Methyltetrahydropteroyltri-L-glutamate in the cytosol. Methyltransferase (EC 2.1.1.-), encoded by 1590_._237_._peg_._2674 or 1590_._237_._peg_._2969.
- S-Adenosyl-L-methionine + Phospholipid olefinic fatty acid <-> S-Adenosyl-homocysteine + H+ + Phospholipid methylene fatty acid in the cytosol. S-Adenosyl-L-methionine:unsaturated-phospholipid methyltransferase (methenylating) (EC 2.1.1.16), encoded by 1590_._237_._peg_._1231.
- S-Adenosyl-homocysteine + H+ + Menaquinone 7 -> S-Adenosyl-L-methionine + 2dmmq7 in the cytosol. S-adenosylmethione:2-demthylmenaquinone methyltransferase (menaquinone 7), no gene assigned.
- NADH + CO2 + PPi + H+ + 2dmmq7 -> NAD + 1-4-Dihydroxy-2-naphthoate + all-trans-Heptaprenyl diphosphate in the cytosol. 1,4-dihydroxy-2-naphthoate octaprenyltransferase, no gene assigned.
- ADP + Glucose-1-phosphate <-> Phosphate + ADPglucose in the cytosol. ADP:alpha-D-aldose-1-phosphate adenylyltransferase (EC 2.7.7.36), encoded by 1590_._237_._peg_._2972.
- ADPglucose + glycogen(n-1) <-> ADP + Glycogen in the cytosol. glycogen synthase (ADPGlc) (EC 2.4.1.21), encoded by 1590_._237_._peg_._924.
- Phosphate + Glycogen <-> Glucose-1-phosphate + glycogen(n-1) in the cytosol. 1,4-alpha-glucan-branching enzyme, encoded by 1590_._237_._peg_._925.
- ATP + H2CO3 + Holo-[carboxylase] <-> ADP + Phosphate + H+ + Carboxybiotin-carboxyl-carrier protein in the cytosol. biotin-carboxyl-carrier-protein:carbon-dioxide ligase (ADP-forming) (EC 6.3.4.14), encoded by (1590_._237_._peg_._1703 or 1590_._237_._peg_._2010) and (1590_._237_._peg_._2515 or 1590_._237_._peg_._379).
- Acetyl-CoA + Carboxybiotin-carboxyl-carrier protein -> Malonyl-CoA + Holo-[carboxylase] in the cytosol. Acetyl-CoA:carbon-dioxide ligase (ADP-forming) (EC 6.4.1.2), encoded by (1590_._237_._peg_._2516 or 1590_._237_._peg_._380) and (1590_._237_._peg_._2517 or 1590_._237_._peg_._381).